173.210 (emmamglass/PATHGENN): Nitrogen metabolism
Organism: Leptospira interrogans
9 reactions and 13 genes.
The model file names no subsystems; reactions are grouped by the subsystem or pathway that their identifiers have in BiGG, VMH, KEGG or MetaCyc, so a group may be only a fragment of its pathway.
Gene identifiers with a prefix, such as cle:Clole_1194, appear to be sequence matches in KEGG and can belong to other species.

- Hydroxylamine + NADH + 2 H+ → H2O + NAD + NH3 in the cytosol. Hydroxylamine Reductase (Nadh) (EC 1.7.1.10, 1.7.99.1), encoded by cle:Clole_1194.
- N2 + 16 H2O + 16 ATP + 8 Reducedferredoxin ⇌ 16 ADP + 16 Phosphate + 2 NH3 + 6 H+ + 8 Oxidizedferredoxin + H2 in the cytosol. reduced ferredoxin:dinitrogen oxidoreductase (ATP-hydrolysing) (EC 1.18.6.1), encoded by ctyk:CTK_C15030 or mey:TM49_15590 or ceu:A7L45_06245 or metf:CFE53_03355.
- Ethylnitronate + O2 + H+ + FMNH2 ⇌ H2O + FMN + Acetaldehyde + Nitrite in the cytosol. ethylnitronate:oxygen 2-oxidoreductase (nitrite-forming) (EC 1.13.12.16), encoded by lil:LA_2727.
- Nitrite + H+ + Cytochrome c2+ ⇌ NO + H2O + Cytochrome c3+ in the cytosol. Nitrite Reductase (No-Forming) (EC 1.7.2.1), encoded by lkm:EFP84_17850.
- 2 H2O + NH3 + 6 Cytochrome c3+ ⇌ 7 H+ + Nitrite + 6 Cytochrome c2+ in the cytosol. ammonia:ferricytochrome-c oxidoreductase (EC 1.7.2.2), encoded by fcl:A4G17_00490.
- Oxidized azurin + H2O + NO ⇌ Reduced azurin + H+ + Nitrite in the cytosol. Nitric-Oxide:Oxidized Azurin Oxidoreductase (EC 1.7.2.1), encoded by lkm:EFP84_17850.
- 3 NADH + 4 H+ + Nitrite → NH4OH + H2O + 3 NAD in the cytosol. ammonium-hydroxide:NADP+ oxidoreductase (EC 1.7.1.4), encoded by gog:C1280_15680.
- Carbamate + ATP ⇌ ADP + Carbamoylphosphate in the cytosol. ATP:carbamate phosphotransferase (EC 2.7.2.2), encoded by haxi:HAALTHF_04080n or ctc:CTC_01706 or lil:LA_1239 or lil:LA_0727.
- 2 H2O + 3 NADP + NH3 → 3 NADPH + 4 H+ + Nitrite in the cytosol. Nitrite Reductase (Nad(P)H) (EC 1.7.1.4), no gene assigned.